Pathway: Metabolic pathways - Capnocytophaga sp. FDAARGOS_737 (part 4 of 4)
KEGG pathway capf01100
Organism: Capnocytophaga sp. FDAARGOS_737 (Prokaryotes > Bacteria > Bacteroidota > Capnocytophaga)
Derived from the reference map by orthology, which does not show that the pathway is active here.
Only part of this genome's gene assignments is listed here.

Further reactions
  dAMP <=> Deoxyadenosine. ATP + Deoxyadenosine <=> ADP + dAMP (R02089, EC 2.7.1.76). Catalysed by deoxyadenosine/deoxycytidine kinase: FOC45_08235.
  ATP <=> dATP. ATP + Formate <=> dATP + CO2 + H2O (R11634, EC 1.1.98.6). Catalysed by ribonucleoside-triphosphate reductase (formate): nrdD.
  1-(5'-Phosphoribosyl)-5-amino-4-imidazolecarboxamide <=> 5-Amino-4-imidazolecarboxyamide. 1-(5'-Phosphoribosyl)-5-amino-4-imidazolecarboxamide + Diphosphate <=> 5-Amino-4-imidazolecarboxyamide + 5-Phospho-alpha-D-ribose 1-diphosphate (R04378, EC 2.4.2.7). Catalysed by adenine phosphoribosyltransferase: FOC45_02420.
  Hypoxanthine <=> Deoxyinosine. Deoxyinosine + Orthophosphate <=> Hypoxanthine + 2-Deoxy-D-ribose 1-phosphate (R02748, EC 2.4.2.1). Catalysed by purine-nucleoside phosphorylase: FOC45_06260.
  Dimethylallyl diphosphate <=> tRNA containing 6-isopentenyladenosine. Dimethylallyl diphosphate + tRNA adenine <=> Diphosphate + tRNA containing 6-isopentenyladenosine (R01122, EC 2.5.1.75). Catalysed by tRNA dimethylallyltransferase: miaA (FOC45_05070).
  D-Fructose <=> D-Fructose 6-phosphate. ATP + D-Fructose <=> ADP + D-Fructose 6-phosphate (R00760, EC 2.7.1.4). Catalysed by fructokinase: FOC45_08505.
  D-Fructose 1-phosphate <=> Glycerone phosphate. D-Fructose 1-phosphate <=> Glycerone phosphate + D-Glyceraldehyde (R02568, EC 4.1.2.13). Catalysed by fructose-bisphosphate aldolase, class I: FOC45_00615; fructose-bisphosphate aldolase, class II: fbaA.
  alpha-D-Glucose <=> beta-D-Glucose (R01602, EC 5.1.3.3). Catalysed by aldose 1-epimerase: FOC45_06065, FOC45_08370.
  alpha-D-Glucose <=> Dextrin. Dextrin + H2O <=> D-Glucose + Dextrin (R01791, EC 3.2.1.3). Catalysed by glucan 1,4-alpha-glucosidase: FOC45_10570, FOC45_11625.
  CTP <=> CMP. CTP + H2O <=> CMP + Diphosphate (R00515, EC 3.6.1.-). Catalysed by nucleoside triphosphate pyrophosphatase: maf (FOC45_01405).
  CMP <=> Cytidine. CMP + H2O <=> Cytidine + Orthophosphate (R00511, EC 3.1.3.5). Catalysed by 5'-nucleotidase: FOC45_06450; 5'/3'-nucleotidase: surE.
  Cytidine <=> Uridine. Cytidine + H2O <=> Uridine + Ammonia (R01878, EC 3.5.4.5). Catalysed by cytidine deaminase: cdd (FOC45_04805).
  CMP <=> Cytidine. ATP + Cytidine <=> ADP + CMP (R00513, EC 2.7.1.48). Catalysed by uridine kinase: FOC45_06670.
  CMP <=> Cytidine. UTP + Cytidine <=> UDP + CMP (R00516). Catalysed by uridine kinase: FOC45_06670.
  CMP <=> Cytidine. GTP + Cytidine <=> GDP + CMP (R00517, EC 2.7.1.48). Catalysed by uridine kinase: FOC45_06670.
  CMP <=> Cytidine. dATP + Cytidine <=> dADP + CMP (R01548). Catalysed by uridine kinase: FOC45_06670.
  CMP <=> Cytidine. dGTP + Cytidine <=> dGDP + CMP (R02091). Catalysed by uridine kinase: FOC45_06670.
  CMP <=> Cytidine. dCTP + Cytidine <=> dCDP + CMP (R02371). Catalysed by uridine kinase: FOC45_06670.
  CMP <=> Cytidine. dUTP + Cytidine <=> dUDP + CMP (R02372). Catalysed by uridine kinase: FOC45_06670.
  CDP <=> CMP. ATP + CMP <=> ADP + CDP (R00512, EC 2.7.4.25). Catalysed by CMP/dCMP kinase: FOC45_01370.
  dUMP <=> dCMP. dCMP + H2O <=> dUMP + Ammonia (R01663, EC 3.5.4.12). Catalysed by dCMP deaminase: FOC45_07920.
  dUTP <=> UTP. UTP + Formate <=> dUTP + CO2 + H2O (R11635, EC 1.1.98.6). Catalysed by ribonucleoside-triphosphate reductase (formate): nrdD.
  CTP <=> dCTP. CTP + Formate <=> dCTP + CO2 + H2O (R11636, EC 1.1.98.6). Catalysed by ribonucleoside-triphosphate reductase (formate): nrdD.
  L-Serine <=> Dehydroalanine. L-Serine <=> Dehydroalanine + H2O (R00590, EC 4.3.1.17). Catalysed by L-serine dehydratase: FOC45_03965.
  L-Serine <=> L-Cysteine. L-Serine + Hydrogen sulfide <=> L-Cysteine + H2O (R00891, EC 4.2.1.22). Catalysed by cystathionine beta-synthase: FOC45_03245.
  L-Serine <=> 5,10-Methylenetetrahydromethanopterin. L-Serine + 5,6,7,8-Tetrahydromethanopterin <=> 5,10-Methylenetetrahydromethanopterin + Glycine + H2O (R09099, EC 2.1.2.1). Catalysed by glycine hydroxymethyltransferase: FOC45_08295.
  N-Acetyl-D-glucosamine <=> N-Acetyl-D-mannosamine (R01207, EC 5.1.3.8). Catalysed by N-acylglucosamine 2-epimerase: FOC45_03355.
  Chitobiose <=> N-Acetyl-D-glucosamine. Chitobiose + H2O <=> 2 N-Acetyl-D-glucosamine (R00022, EC 3.2.1.52). Catalysed by beta-N-acetylhexosaminidase: FOC45_01820; hexosaminidase: FOC45_01120, FOC45_02860, FOC45_06405.
  Uroporphyrinogen I <=> Coproporphyrinogen I. Uroporphyrinogen I <=> Coproporphyrinogen I + 4 CO2 (R04972, EC 4.1.1.37). Catalysed by uroporphyrinogen decarboxylase: hemE.
  alpha-D-Ribose 1-phosphate <=> D-Ribose 5-phosphate (R01057, EC 5.4.2.2). Catalysed by phosphoglucomutase: FOC45_03385.
  UMP <=> UTP. UTP + H2O <=> UMP + Diphosphate (R00662, EC 3.6.1.-). Catalysed by nucleoside triphosphate pyrophosphatase: maf.
  UMP <=> Uridine. UMP + H2O <=> Uridine + Orthophosphate (R00963, EC 3.1.3.5). Catalysed by 5'-nucleotidase: FOC45_06450; 5'/3'-nucleotidase: surE.
  UMP <=> Uracil. UMP + Diphosphate <=> Uracil + 5-Phospho-alpha-D-ribose 1-diphosphate (R00966, EC 2.4.2.9). Catalysed by uracil phosphoribosyltransferase: FOC45_07555; pyrimidine operon attenuation protein / uracil phosphoribosyltransferase: FOC45_05395, pyrR (FOC45_10065).
  UMP <=> Uridine. UTP + Uridine <=> UDP + UMP (R00967). Catalysed by uridine kinase: FOC45_06670.
  UMP <=> Uridine. GTP + Uridine <=> GDP + UMP (R00968, EC 2.7.1.48). Catalysed by uridine kinase: FOC45_06670.
  UMP <=> Uridine. ITP + Uridine <=> IDP + UMP (R00970). Catalysed by uridine kinase: FOC45_06670.
  UMP <=> Uridine. dGTP + Uridine <=> dGDP + UMP (R01880). Catalysed by uridine kinase: FOC45_06670.
  UMP <=> Uridine. dTTP + Uridine <=> dTDP + UMP (R02097). Catalysed by uridine kinase: FOC45_06670.
  UMP <=> Uridine. dCTP + Uridine <=> dCDP + UMP (R02327). Catalysed by uridine kinase: FOC45_06670.
  UMP <=> Uridine. dUTP + Uridine <=> dUDP + UMP (R02332). Catalysed by uridine kinase: FOC45_06670.
  Riboflavin <=> FMN. FMN + H2O <=> Riboflavin + Orthophosphate (R00548, EC 3.1.3.2). Catalysed by acid phosphatase (class A): FOC45_10890.
  Thiamin diphosphate <=> Thiamin monophosphate. Thiamin diphosphate + H2O <=> Thiamin monophosphate + Orthophosphate (R00615, EC 3.6.1.-). Catalysed by ribosome biogenesis GTPase / thiamine phosphate phosphatase: rsgA.
  Thiamin diphosphate <=> Thiamin triphosphate. Thiamin diphosphate + ADP <=> Thiamin triphosphate + AMP (R11319, EC 2.7.4.3). Catalysed by adenylate kinase: FOC45_11320.
  2-Polyprenyl-6-methoxy-1,4-benzoquinone <=> 2-Polyprenyl-3-methyl-6-methoxy-1,4-benzoquinone. 2-Polyprenyl-6-methoxy-1,4-benzoquinone + S-Adenosyl-L-methionine <=> 2-Polyprenyl-3-methyl-6-methoxy-1,4-benzoquinone + S-Adenosyl-L-homocysteine (R08774). Catalysed by demethylmenaquinone methyltransferase / 2-methoxy-6-polyprenyl-1,4-benzoquinol methylase: ubiE.
  Links Ubiquinol and Ubiquinone. 2 Ubiquinol + Oxygen + 4 H+ <=> 2 Ubiquinone + 2 H2O + 4 H+ (R11325, EC 7.1.1.7). Catalysed by cytochrome bd ubiquinol oxidase subunit I: FOC45_08815; cytochrome bd ubiquinol oxidase subunit II: cydB (FOC45_08820).
  meso-2,6-Diaminoheptanedioate <=> UDP-N-acetylmuramoyl-L-alanyl-gamma-D-glutamyl-meso-2,6-diaminopimelate. ATP + UDP-N-acetylmuramoyl-L-alanyl-D-glutamate + meso-2,6-Diaminoheptanedioate <=> ADP + Orthophosphate + UDP-N-acetylmuramoyl-L-alanyl-gamma-D-glutamyl-meso-2,6-diaminopimelate (R02788, EC 6.3.2.13). Catalysed by UDP-N-acetylmuramoyl-L-alanyl-D-glutamate--2,6-diaminopimelate ligase: FOC45_02985.
  UDP-N-acetylmuramoyl-L-alanyl-gamma-D-glutamyl-meso-2,6-diaminopimelate <=> UDP-N-acetylmuramoyl-L-alanyl-D-glutamyl-6-carboxy-L-lysyl-D-alanyl-D-alanine. ATP + UDP-N-acetylmuramoyl-L-alanyl-gamma-D-glutamyl-meso-2,6-diaminopimelate + D-Alanyl-D-alanine <=> ADP + Orthophosphate + UDP-N-acetylmuramoyl-L-alanyl-D-glutamyl-6-carboxy-L-lysyl-D-alanyl-D-alanine (R04617, EC 6.3.2.10). Catalysed by UDP-N-acetylmuramoyl-tripeptide--D-alanyl-D-alanine ligase: murF (FOC45_00240).
  UDP-N-acetylmuramoyl-L-alanyl-D-glutamyl-6-carboxy-L-lysyl-D-alanyl-D-alanine <=> Undecaprenyl-diphospho-N-acetylmuramoyl-L-alanyl-D-glutamyl-meso-2,6-diaminopimeloyl-D-alanyl-D-alanine. UDP-N-acetylmuramoyl-L-alanyl-D-glutamyl-6-carboxy-L-lysyl-D-alanyl-D-alanine + di-trans,poly-cis-Undecaprenyl phosphate <=> UMP + Undecaprenyl-diphospho-N-acetylmuramoyl-L-alanyl-D-glutamyl-meso-2,6-diaminopimeloyl-D-alanyl-D-alanine (R05630, EC 2.7.8.13). Catalysed by phospho-N-acetylmuramoyl-pentapeptide-transferase: FOC45_03080.
  Undecaprenyl-diphospho-N-acetylmuramoyl-L-alanyl-D-glutamyl-meso-2,6-diaminopimeloyl-D-alanyl-D-alanine <=> Undecaprenyl-diphospho-N-acetylmuramoyl-(N-acetylglucosamine)-L-alanyl-D-glutamyl-meso-2,6-diaminopimeloyl-D-alanyl-D-alanine. Undecaprenyl-diphospho-N-acetylmuramoyl-L-alanyl-D-glutamyl-meso-2,6-diaminopimeloyl-D-alanyl-D-alanine + UDP-N-acetyl-alpha-D-glucosamine <=> Undecaprenyl-diphospho-N-acetylmuramoyl-(N-acetylglucosamine)-L-alanyl-D-glutamyl-meso-2,6-diaminopimeloyl-D-alanyl-D-alanine + UDP (R05032, EC 2.4.1.227). Catalysed by UDP-N-acetylglucosamine--N-acetylmuramyl-(pentapeptide) pyrophosphoryl-undecaprenol N-acetylglucosamine transferase: murG (FOC45_04785).
  Sucrose <=> D-Glucose + D-Fructose. Sucrose + H2O <=> D-Fructose + D-Glucose (R00801, EC 3.2.1.26). Catalysed by beta-fructofuranosidase: FOC45_08520.
  Nicotinate D-ribonucleotide <=> Nicotinate. Nicotinate D-ribonucleotide + Diphosphate + ADP + Orthophosphate <=> Nicotinate + 5-Phospho-alpha-D-ribose 1-diphosphate + ATP + H2O + H+ (R01724, EC 6.3.4.21). Catalysed by nicotinate phosphoribosyltransferase: pncB (FOC45_09010).
  Nicotinate <=> Nicotinamide. Nicotinamide + H2O <=> Nicotinate + Ammonia (R01268, EC 3.5.1.19). Catalysed by nicotinamidase/pyrazinamidase: pncA (FOC45_05285).
  Nicotinate D-ribonucleotide <=> Nicotinate D-ribonucleoside. Nicotinate D-ribonucleotide + H2O <=> Nicotinate D-ribonucleoside + Orthophosphate (R03346, EC 3.1.3.5). Catalysed by 5'-nucleotidase: FOC45_06450; 5'/3'-nucleotidase: surE.
  Nicotinate D-ribonucleoside <=> Nicotinate. Nicotinate D-ribonucleoside + Orthophosphate <=> Nicotinate + alpha-D-Ribose 1-phosphate + H+ (R02295, EC 2.4.2.1). Catalysed by purine-nucleoside phosphorylase: FOC45_06260.
  NAD+ <=> NADP+. ATP + NAD+ <=> ADP + NADP+ (R00104, EC 2.7.1.23). Catalysed by NAD+ kinase: FOC45_00060.
  NAD+ <=> Nicotinamide. NAD+ + Histone N6-acetyl-L-lysine + H2O <=> Nicotinamide + Histone-L-lysine + O-Acetyl-ADP-ribose + H+ (R10633, EC 2.3.1.286). Catalysed by NAD-dependent protein deacetylase/lipoamidase: FOC45_03680.
  NAD+ <=> Nicotinamide. NAD+ + Protein N6-acetyl-L-lysine + H2O <=> Nicotinamide + Protein lysine + O-Acetyl-ADP-ribose + H+ (R10634, EC 2.3.1.286). Catalysed by NAD-dependent protein deacetylase/lipoamidase: FOC45_03680.
  dGDP <=> dGTP. dGTP + Pyruvate <=> dGDP + Phosphoenolpyruvate (R01858, EC 2.7.1.40). Catalysed by pyruvate kinase: pyk.
  dGDP <=> dGMP. ATP + dGMP <=> ADP + dGDP (R02090, EC 2.7.4.8). Catalysed by guanylate kinase: FOC45_05525.
  dCDP <=> dCMP. ATP + dCMP <=> ADP + dCDP (R01665, EC 2.7.4.25). Catalysed by CMP/dCMP kinase: FOC45_01370.
  L-Alanine <=> Pyruvate. L-Alanine + NAD+ + H2O <=> Pyruvate + Ammonia + NADH + H+ (R00396, EC 1.4.1.1). Catalysed by alanine dehydrogenase: FOC45_05495.
  L-Alanine <=> D-Alanine (R00401, EC 5.1.1.1). Catalysed by alanine racemase: alr (FOC45_05560).
  Indole <=> L-Tryptophan. L-Serine + Indole <=> L-Tryptophan + H2O (R00674, EC 4.2.1.20). Catalysed by tryptophan synthase alpha chain: FOC45_09125; tryptophan synthase beta chain: trpB.
  Pyridoxal phosphate <=> Pyridoxamine phosphate. Pyridoxamine phosphate + H2O + Oxygen <=> Pyridoxal phosphate + Ammonia + Hydrogen peroxide (R00277, EC 1.4.3.5). Catalysed by pyridoxamine 5'-phosphate oxidase: pdxH.
  O-Phospho-L-serine <=> L-Cysteine. O-Phospho-L-serine + Hydrogen sulfide <=> L-Cysteine + Orthophosphate (R07274, EC 2.5.1.47). Catalysed by cysteine synthase: cysK.
  Thymidine <=> dTMP. ATP + Thymidine <=> ADP + dTMP (R01567, EC 2.7.1.21). Catalysed by thymidine kinase: FOC45_09575.
  dTTP <=> dTMP. dTTP + H2O <=> dTMP + Diphosphate (R11323, EC 3.6.1.-). Catalysed by nucleoside triphosphate pyrophosphatase: maf.
  Thymidine <=> dTMP. dTMP + H2O <=> Thymidine + Orthophosphate (R01569, EC 3.1.3.5). Catalysed by 5'-nucleotidase: FOC45_06450; 5'/3'-nucleotidase: surE.
  7,8-Diaminononanoate <=> 8-Amino-7-(carboxyamino)nonanoate. 7,8-Diaminononanoate + CO2 <=> 8-Amino-7-(carboxyamino)nonanoate (R12933, EC 6.3.3.3). Catalysed by dethiobiotin synthetase: bioD.
  Biotin <=> Biotinyl-5'-AMP. ATP + Biotin <=> Diphosphate + Biotinyl-5'-AMP (R01074, EC 6.3.4.15). Catalysed by BirA family transcriptional regulator, biotin operon repressor / biotin---[acetyl-CoA-carboxylase] ligase: FOC45_06660.
  Biotinyl-5'-AMP <=> Holo-[carboxylase]. Biotinyl-5'-AMP + Apo-[carboxylase] <=> AMP + Holo-[carboxylase] (R05145, EC 6.3.4.15). Catalysed by BirA family transcriptional regulator, biotin operon repressor / biotin---[acetyl-CoA-carboxylase] ligase: FOC45_06660.
  HCO3- <=> CO2. HCO3- + H+ <=> CO2 + H2O (R10092, EC 4.2.1.1). Catalysed by carbonic anhydrase: FOC45_10280.
  Starch <=> alpha-D-Glucose. Starch + H2O <=> D-Glucose + Starch (R01790, EC 3.2.1.3). Catalysed by glucan 1,4-alpha-glucosidase: FOC45_10570, FOC45_11625.
  Starch <=> Dextrin. Starch <=> Dextrin + Maltose (R02112, EC 3.2.1.1). Catalysed by alpha-amylase: FOC45_10550; alpha-amylase: FOC45_11450.
  Maltodextrin <=> Maltose. Maltodextrin + H2O <=> Maltose (R11262, EC 3.2.1.1). Catalysed by alpha-amylase: FOC45_10550; alpha-amylase: FOC45_11450.
  Maltose <=> D-Glucose. Maltose + Orthophosphate <=> D-Glucose + beta-D-Glucose 1-phosphate (R01555, EC 2.4.1.8). Catalysed by maltose phosphorylase: FOC45_11490.
  Tetrahydrobiopterin <=> 7,8-Dihydrobiopterin. Tetrahydrobiopterin + NADP+ <=> 7,8-Dihydrobiopterin + NADPH + H+ (R11765, EC 1.5.1.3). Catalysed by dihydrofolate reductase: FOC45_09245.
  N-Acetylneuraminate <=> N-Acetyl-D-mannosamine. N-Acetylneuraminate <=> N-Acetyl-D-mannosamine + Pyruvate (R01811, EC 4.1.3.3). Catalysed by N-acetylneuraminate lyase: FOC45_03370.
  Galactosylceramide <=> GM4. Galactosylceramide + N-Acetylneuraminate <=> GM4 + H2O (R04018, EC 3.2.1.18). Catalysed by sialidase-1: FOC45_07280.
  Molybdoenzyme molybdenum cofactor <=> Guanylyl molybdenum cofactor. Molybdoenzyme molybdenum cofactor + GTP <=> Guanylyl molybdenum cofactor + Diphosphate (R11581, EC 2.7.7.77). Catalysed by molybdenum cofactor guanylyltransferase: FOC45_06390.
  Propanoate <=> Propanoyl phosphate. ATP + Propanoate <=> ADP + Propanoyl phosphate (R01353, EC 2.7.2.1). Catalysed by acetate kinase: FOC45_06140.
  D-Tagatose 6-phosphate <=> D-Tagatose 1,6-bisphosphate. D-Tagatose 6-phosphate + ATP <=> D-Tagatose 1,6-bisphosphate + ADP (R03236, EC 2.7.1.11). Catalysed by 6-phosphofructokinase 1: pfkA.
  D-Tagatose 6-phosphate <=> D-Tagatose 1,6-bisphosphate. CTP + D-Tagatose 6-phosphate <=> CDP + D-Tagatose 1,6-bisphosphate (R03237, EC 2.7.1.11). Catalysed by 6-phosphofructokinase 1: pfkA.
  D-Tagatose 6-phosphate <=> D-Tagatose 1,6-bisphosphate. UTP + D-Tagatose 6-phosphate <=> UDP + D-Tagatose 1,6-bisphosphate (R03238, EC 2.7.1.11). Catalysed by 6-phosphofructokinase 1: pfkA.
  D-Tagatose 6-phosphate <=> D-Tagatose 1,6-bisphosphate. ITP + D-Tagatose 6-phosphate <=> IDP + D-Tagatose 1,6-bisphosphate (R03239, EC 2.7.1.11). Catalysed by 6-phosphofructokinase 1: pfkA.
  Putrescine <=> N-Acetylputrescine. Acetyl-CoA + Putrescine <=> CoA + N-Acetylputrescine (R01154, EC 2.3.1.57). Catalysed by diamine N-acetyltransferase: FOC45_08300.
  L-Glutamate 5-semialdehyde <=> L-Glutamate. L-Glutamate 5-semialdehyde + NAD+ + H2O <=> L-Glutamate + NADH + H+ (R00245, EC 1.2.1.88). Catalysed by 1-pyrroline-5-carboxylate dehydrogenase: pruA.
  3'-Phosphoadenylyl sulfate <=> Adenylyl sulfate. 3'-Phosphoadenylyl sulfate + H2O <=> Adenylyl sulfate + Orthophosphate (R00508, EC 3.1.3.7). Catalysed by bifunctional oligoribonuclease and PAP phosphatase NrnA: FOC45_06045.
  UDP-L-arabinose <=> UDP-L-arabinofuranose (R09009, EC 5.4.99.9). Catalysed by UDP-galactopyranose mutase: glf.
  Lactose <=> alpha-D-Glucose + D-Galactose. Lactose + H2O <=> alpha-D-Glucose + D-Galactose (R01678, EC 3.2.1.23). Catalysed by beta-galactosidase: FOC45_07690, FOC45_10685, FOC45_11290.
  Raffinose <=> Melibiose. Raffinose + H2O <=> Melibiose + D-Fructose (R02410, EC 3.2.1.26). Catalysed by beta-fructofuranosidase: FOC45_08520.
  Stachyose <=> D-Gal alpha 1->6D-Gal alpha 1->6D-Glucose. Stachyose + H2O <=> D-Gal alpha 1->6D-Gal alpha 1->6D-Glucose + D-Fructose (R03635, EC 3.2.1.26). Catalysed by beta-fructofuranosidase: FOC45_08520.
  sn-Glycerol 3-phosphate <=> Glycerone phosphate. sn-Glycerol 3-phosphate + NAD+ <=> Glycerone phosphate + NADH + H+ (R00842, EC 1.1.1.94). Catalysed by glycerol-3-phosphate dehydrogenase (NAD(P)+): FOC45_01745.
  sn-Glycerol 3-phosphate <=> Glycerone phosphate. sn-Glycerol 3-phosphate + NADP+ <=> Glycerone phosphate + NADPH + H+ (R00844, EC 1.1.1.94). Catalysed by glycerol-3-phosphate dehydrogenase (NAD(P)+): FOC45_01745.
  1-Organyl-2-lyso-sn-glycero-3-phosphocholine <=> 1-Radyl-2-acyl-sn-glycero-3-phosphocholine. 1-Radyl-2-acyl-sn-glycero-3-phosphocholine + H2O <=> 1-Organyl-2-lyso-sn-glycero-3-phosphocholine + Carboxylate (R07387, EC 3.1.1.4). Catalysed by phospholipase A1/A2: FOC45_06470.
  1,2-Diacyl-sn-glycerol <=> Phosphatidate. ATP + 1,2-Diacyl-sn-glycerol <=> ADP + Phosphatidate (R02240, EC 2.7.1.107). Catalysed by diacylglycerol kinase (ATP): FOC45_03230.
  1-Aminocyclopropane-1-carboxylate <=> 2-Oxobutanoate. 1-Aminocyclopropane-1-carboxylate + H2O <=> 2-Oxobutanoate + Ammonia (R00997, EC 3.5.99.7). Catalysed by 1-aminocyclopropane-1-carboxylate deaminase: FOC45_03785.
  Globotriaosylceramide <=> Globoside. H2O + Globoside <=> N-Acetyl-D-galactosamine + Globotriaosylceramide (R05963, EC 3.2.1.52). Catalysed by hexosaminidase: FOC45_01120, FOC45_02860, FOC45_06405.
  GM3 <=> GM2. GM2 + H2O <=> GM3 + N-Acetyl-D-galactosamine (R06004, EC 3.2.1.52). Catalysed by hexosaminidase: FOC45_01120, FOC45_02860, FOC45_06405.
  CDP-diacylglycerol + Phosphatidylglycerol <=> Cardiolipin. Phosphatidylglycerol + CDP-diacylglycerol <=> Cardiolipin + CMP (R02030, EC 2.7.8.41). Catalysed by cardiolipin synthase (CMP-forming): FOC45_01475.
  D-Glucose 6-phosphate <=> D-Fructose 6-phosphate (R00771, EC 5.3.1.9). Catalysed by glucose-6-phosphate isomerase: FOC45_11885.
  Lactosylceramide <=> Glucosylceramide. Lactosylceramide + H2O <=> Glucosylceramide + D-Galactose (R03355, EC 3.2.1.23). Catalysed by beta-galactosidase: FOC45_07690, FOC45_10685, FOC45_11290.
  Lactosylceramide sulfate <=> Gangliotriaosylceramide-II3 sulfate. Gangliotriaosylceramide-II3 sulfate + H2O <=> Lactosylceramide sulfate + N-Acetyl-D-galactosamine (R12963, EC 3.2.1.52). Catalysed by hexosaminidase: FOC45_01120, FOC45_02860, FOC45_06405.
  Glutathione <=> Cys-Gly. Glutathione + H2O <=> Cys-Gly + L-Glutamate (R00494, EC 3.4.19.13). Catalysed by gamma-glutamyltranspeptidase / glutathione hydrolase: ggt (FOC45_02125).
  Cys-Gly <=> Glycine + L-Cysteine. Cys-Gly + H2O <=> L-Cysteine + Glycine (R00899, EC 3.4.11.1, 3.4.11.2, 3.4.13.-). Catalysed by leucyl aminopeptidase: FOC45_05605; aminopeptidase N: FOC45_07430; dipeptidase D: pepD (FOC45_05110).
  Glutathione <=> (5-L-Glutamyl)-L-amino acid. Glutathione + L-Amino acid <=> Cys-Gly + (5-L-Glutamyl)-L-amino acid (R01262, EC 2.3.2.2). Catalysed by gamma-glutamyltranspeptidase / glutathione hydrolase: ggt.
  R-S-Glutathione <=> R-S-Cysteinylglycine. R-S-Glutathione + H2O <=> R-S-Cysteinylglycine + L-Glutamate (R03916, EC 2.3.2.2). Catalysed by gamma-glutamyltranspeptidase / glutathione hydrolase: ggt.
  R-S-Cysteinylglycine <=> S-Substituted L-cysteine. R-S-Cysteinylglycine + H2O <=> S-Substituted L-cysteine + Glycine (R04951, EC 3.4.11.1, 3.4.11.2, 3.4.13.-). Catalysed by leucyl aminopeptidase: FOC45_05605; aminopeptidase N: FOC45_07430; dipeptidase D: pepD.
  Glutathione disulfide <=> Glutathione. Hydrogen peroxide + 2 Glutathione <=> Glutathione disulfide + 2 H2O (R00274, EC 1.11.1.9). Catalysed by glutathione peroxidase: FOC45_08660.
  L-Asparagine <=> L-Aspartate. ATP + L-Aspartate + Ammonia <=> AMP + Diphosphate + L-Asparagine (R00483, EC 6.3.1.1). Catalysed by aspartate--ammonia ligase: FOC45_07370.
  L-Asparagine <=> L-Aspartate. L-Asparagine + H2O <=> L-Aspartate + Ammonia (R00485, EC 3.5.1.1). Catalysed by L-asparaginase: ansB (FOC45_08340), FOC45_08730.
  ITP <=> IMP. ITP + H2O <=> IMP + Diphosphate (R00720, EC 3.6.1.66). Catalysed by XTP/dITP diphosphohydrolase: FOC45_05420.
  Dolichyl phosphate D-mannose <=> GDP-mannose + Dolichyl phosphate. GDP-mannose + Dolichyl phosphate <=> GDP + Dolichyl phosphate D-mannose (R01009, EC 2.4.1.83). Catalysed by dolichol-phosphate mannosyltransferase: FOC45_03235.
  Acyl-[acyl-carrier protein] <=> trans-2,3-Dehydroacyl-[acyl-carrier protein]. Acyl-[acyl-carrier protein] + NADP+ <=> trans-2,3-Dehydroacyl-[acyl-carrier protein] + NADPH + H+ (R01404, EC 1.3.1.10). Catalysed by enoyl-[acyl-carrier protein] reductase I: FOC45_02685.
  Deoxycytidine <=> dCMP. dCMP + H2O <=> Deoxycytidine + Orthophosphate (R01664, EC 3.1.3.5). Catalysed by 5'-nucleotidase: FOC45_06450; 5'/3'-nucleotidase: surE.
  Deoxycytidine <=> dCMP. ATP + Deoxycytidine <=> ADP + dCMP (R01666, EC 2.7.1.74). Catalysed by deoxyadenosine/deoxycytidine kinase: FOC45_08235.
  Pyridoxal <=> Pyridoxamine. Pyridoxamine + H2O + Oxygen <=> Pyridoxal + Ammonia + Hydrogen peroxide (R01710, EC 1.4.3.5). Catalysed by pyridoxamine 5'-phosphate oxidase: pdxH.
  Pyridoxal <=> Pyridoxine. Pyridoxine + Oxygen <=> Pyridoxal + Hydrogen peroxide (R01711, EC 1.4.3.5). Catalysed by pyridoxamine 5'-phosphate oxidase: pdxH.
  O-Acetyl-L-homoserine <=> L-Homoserine. Acetyl-CoA + L-Homoserine <=> CoA + O-Acetyl-L-homoserine (R01776, EC 2.3.1.31). Catalysed by homoserine O-acetyltransferase/O-succinyltransferase: FOC45_09430.
  Arachidonate <=> Phosphatidylcholine. Phosphatidylcholine + H2O <=> 1-Acyl-sn-glycero-3-phosphocholine + Arachidonate (R01317, EC 3.1.1.4). Catalysed by phospholipase A1/A2: FOC45_06470.
  Nicotinamide-beta-riboside <=> Nicotinamide. Nicotinamide-beta-riboside + Orthophosphate <=> Nicotinamide + alpha-D-Ribose 1-phosphate (R02294, EC 2.4.2.1). Catalysed by purine-nucleoside phosphorylase: FOC45_06260.
  Nicotinamide-beta-riboside <=> Nicotinamide D-ribonucleotide. Nicotinamide D-ribonucleotide + H2O <=> Nicotinamide-beta-riboside + Orthophosphate (R02323, EC 3.1.3.5). Catalysed by 5'-nucleotidase: FOC45_06450; 5'/3'-nucleotidase: surE.
  Nicotinamide D-ribonucleotide <=> NAD+. ATP + Nicotinamide D-ribonucleotide <=> Diphosphate + NAD+ (R00137, EC 2.7.7.18). Catalysed by nicotinate-nucleotide adenylyltransferase: FOC45_05520.
  Deoxycytidine <=> Deoxyuridine. Deoxycytidine + H2O <=> Deoxyuridine + Ammonia (R02485, EC 3.5.4.5). Catalysed by cytidine deaminase: cdd.
  Deoxyuridine <=> dUMP. ATP + Deoxyuridine <=> ADP + dUMP (R02099, EC 2.7.1.21). Catalysed by thymidine kinase: FOC45_09575.
  Deoxyuridine <=> dUMP. dUMP + H2O <=> Deoxyuridine + Orthophosphate (R02102, EC 3.1.3.5). Catalysed by 5'-nucleotidase: FOC45_06450; 5'/3'-nucleotidase: surE.
  Deoxyuridine <=> Uracil. Deoxyuridine + Orthophosphate <=> Uracil + 2-Deoxy-D-ribose 1-phosphate (R02484, EC 2.4.2.3, 2.4.2.1). Catalysed by uridine phosphorylase: FOC45_03110; purine-nucleoside phosphorylase: FOC45_06260.
  beta-D-Fructose 6-phosphate <=> alpha-D-Glucose 6-phosphate. alpha-D-Glucose 6-phosphate <=> beta-D-Fructose 6-phosphate (R02740, EC 5.3.1.9). Catalysed by glucose-6-phosphate isomerase: FOC45_11885.
  2-Deoxy-D-ribose 5-phosphate <=> D-Glyceraldehyde 3-phosphate. 2-Deoxy-D-ribose 5-phosphate <=> D-Glyceraldehyde 3-phosphate + Acetaldehyde (R01066, EC 4.1.2.4). Catalysed by deoxyribose-phosphate aldolase: deoC (FOC45_01645).
  3-Oxoacyl-[acyl-carrier protein] <=> (3R)-3-Hydroxyacyl-[acyl-carrier protein]. (3R)-3-Hydroxyacyl-[acyl-carrier protein] + NADP+ <=> 3-Oxoacyl-[acyl-carrier protein] + NADPH + H+ (R02767, EC 1.1.1.100). Catalysed by 3-oxoacyl-[acyl-carrier protein] reductase: fabG.
  (3R)-3-Hydroxyacyl-[acyl-carrier protein] <=> trans-2,3-Dehydroacyl-[acyl-carrier protein]. (3R)-3-Hydroxyacyl-[acyl-carrier protein] <=> trans-2,3-Dehydroacyl-[acyl-carrier protein] + H2O (R10208, EC 4.2.1.59). Catalysed by 3-hydroxyacyl-[acyl-carrier-protein] dehydratase: FOC45_07525; UDP-3-O-[3-hydroxymyristoyl] N-acetylglucosamine deacetylase / 3-hydroxyacyl-[acyl-carrier-protein] dehydratase: FOC45_08185.
  UDP-N-acetylmuramoyl-L-alanine <=> UDP-N-acetylmuramoyl-L-alanyl-D-glutamate. ATP + UDP-N-acetylmuramoyl-L-alanine + D-Glutamate <=> ADP + Orthophosphate + UDP-N-acetylmuramoyl-L-alanyl-D-glutamate (R02783, EC 6.3.2.9). Catalysed by UDP-N-acetylmuramoylalanine--D-glutamate ligase: murD (FOC45_09545).
  UDP-N-acetylmuramoyl-L-alanyl-gamma-D-glutamyl-L-lysine <=> UDPMurNAc(oyl-L-Ala-D-gamma-Glu-L-Lys-D-Ala-D-Ala). ATP + UDP-N-acetylmuramoyl-L-alanyl-gamma-D-glutamyl-L-lysine + D-Alanyl-D-alanine <=> ADP + Orthophosphate + UDPMurNAc(oyl-L-Ala-D-gamma-Glu-L-Lys-D-Ala-D-Ala) (R04573, EC 6.3.2.10). Catalysed by UDP-N-acetylmuramoyl-tripeptide--D-alanyl-D-alanine ligase: murF.
  UDPMurNAc(oyl-L-Ala-D-gamma-Glu-L-Lys-D-Ala-D-Ala) <=> MurAc(oyl-L-Ala-D-gamma-Glu-L-Lys-D-Ala-D-Ala)-diphospho-undecaprenol. UDPMurNAc(oyl-L-Ala-D-gamma-Glu-L-Lys-D-Ala-D-Ala) + di-trans,poly-cis-Undecaprenyl phosphate <=> UMP + MurAc(oyl-L-Ala-D-gamma-Glu-L-Lys-D-Ala-D-Ala)-diphospho-undecaprenol (R05629, EC 2.7.8.13). Catalysed by phospho-N-acetylmuramoyl-pentapeptide-transferase: FOC45_03080.
  MurAc(oyl-L-Ala-D-gamma-Glu-L-Lys-D-Ala-D-Ala)-diphospho-undecaprenol <=> Undecaprenyl-diphospho-N-acetylmuramoyl-(N-acetylglucosamine)-L-alanyl-gamma-D-glutamyl-L-lysyl-D-alanyl-D-alanine. MurAc(oyl-L-Ala-D-gamma-Glu-L-Lys-D-Ala-D-Ala)-diphospho-undecaprenol + UDP-N-acetyl-alpha-D-glucosamine <=> Undecaprenyl-diphospho-N-acetylmuramoyl-(N-acetylglucosamine)-L-alanyl-gamma-D-glutamyl-L-lysyl-D-alanyl-D-alanine + UDP (R05662, EC 2.4.1.227). Catalysed by UDP-N-acetylglucosamine--N-acetylmuramyl-(pentapeptide) pyrophosphoryl-undecaprenol N-acetylglucosamine transferase: murG.
  XTP <=> Xanthosine 5'-phosphate. XTP + H2O <=> Xanthosine 5'-phosphate + Diphosphate (R02720, EC 3.6.1.66). Catalysed by XTP/dITP diphosphohydrolase: FOC45_05420.
  Pantetheine <=> Pantetheine 4'-phosphate. ATP + Pantetheine <=> ADP + Pantetheine 4'-phosphate (R02971, EC 2.7.1.33). Catalysed by type III pantothenate kinase: FOC45_00890.
  UDP-N-acetylmuramoyl-L-alanine <=> UDP-N-acetylmuramate. ATP + UDP-N-acetylmuramate + L-Alanine <=> ADP + Orthophosphate + UDP-N-acetylmuramoyl-L-alanine (R03193, EC 6.3.2.8). Catalysed by UDP-N-acetylmuramate--alanine ligase: FOC45_04775.
  3'-AMP <=> Adenosine. 3'-AMP + H2O <=> Adenosine + Orthophosphate (R01562, EC 3.1.3.6). Catalysed by 5'/3'-nucleotidase: surE.
  3'-UMP <=> Uridine. 3'-UMP + H2O <=> Uridine + Orthophosphate (R01877, EC 3.1.3.6). Catalysed by 5'/3'-nucleotidase: surE.
  Carbamate <=> Carbamoyl phosphate. ATP + Carbamate <=> ADP + Carbamoyl phosphate (R01395, EC 6.3.5.5). Catalysed by carbamoyl-phosphate synthase large subunit: carB; carbamoyl-phosphate synthase small subunit: carA.
  D-Allose 6-phosphate <=> D-Allulose 6-phosphate (R09030, EC 5.3.1.6). Catalysed by ribose 5-phosphate isomerase B: rpiB.
  L-Selenocysteine <=> L-Alanine + Hydrogen selenide. L-Selenocysteine + Reduced acceptor <=> Hydrogen selenide + L-Alanine + Acceptor (R03599, EC 4.4.1.16). Catalysed by cysteine desulfurase / selenocysteine lyase: sufS (FOC45_08055).
  Linoleate <=> Phosphatidylcholine. Phosphatidylcholine + H2O <=> 1-Acyl-sn-glycero-3-phosphocholine + Linoleate (R07064, EC 3.1.1.4). Catalysed by phospholipase A1/A2: FOC45_06470.
  Glutaminyl-tRNA <=> L-Glutamine. ATP + L-Glutamine + tRNA(Gln) <=> AMP + Diphosphate + Glutaminyl-tRNA (R03652, EC 6.1.1.18). Catalysed by glutaminyl-tRNA synthetase: FOC45_00940.
  3'-CMP <=> Cytidine. 3'-CMP + H2O <=> Cytidine + Orthophosphate (R02370, EC 3.1.3.6). Catalysed by 5'/3'-nucleotidase: surE.
  Globoside <=> alpha-D-Galactosyl-(1->4)-beta-D-galactosyl-(1->4)-beta-D-glucosyl-(1<->1)-ceramide. alpha-D-Galactosyl-(1->4)-beta-D-galactosyl-(1->4)-beta-D-glucosyl-(1<->1)-ceramide + N-Acetyl-D-galactosamine <=> Globoside + H2O (R04184, EC 3.2.1.52). Catalysed by hexosaminidase: FOC45_01120, FOC45_02860, FOC45_06405.
  N-Acetyl-D-galactosaminyl-(N-acetylneuraminyl)-D-galactosyl-D-glucosylceramide <=> GM3. N-Acetyl-D-galactosaminyl-(N-acetylneuraminyl)-D-galactosyl-D-glucosylceramide + H2O <=> GM3 + N-Acetyl-D-galactosamine (R04586, EC 3.2.1.52). Catalysed by hexosaminidase: FOC45_01120, FOC45_02860, FOC45_06405.
  GM3 <=> Lactosylceramide. Lactosylceramide + N-Acetylneuraminate <=> GM3 + H2O (R03491, EC 3.2.1.18). Catalysed by sialidase-1: FOC45_07280.
  L-Selenocystathionine <=> Selenohomocysteine. L-Selenocystathionine + H2O <=> Selenohomocysteine + Ammonia + Pyruvate (R04941, EC 4.4.1.13). Catalysed by cysteine-S-conjugate beta-lyase: FOC45_03120.
  Selenohomocysteine <=> L-Selenomethionine. Selenohomocysteine + 5-Methyltetrahydropteroyltri-L-glutamate <=> L-Selenomethionine + Tetrahydropteroyltri-L-glutamate (R09365, EC 2.1.1.14). Catalysed by 5-methyltetrahydropteroyltriglutamate--homocysteine methyltransferase: metE.
  L-Selenomethionine <=> Selenomethionyl-tRNA(Met). ATP + L-Selenomethionine + tRNA(Met) <=> AMP + Diphosphate + Selenomethionyl-tRNA(Met) (R04773, EC 6.1.1.10). Catalysed by methionyl-tRNA synthetase: metG (FOC45_03280).
  GA2 <=> Lactosylceramide. GA2 + H2O <=> Lactosylceramide + N-Acetyl-D-galactosamine (R03492, EC 3.2.1.52). Catalysed by hexosaminidase: FOC45_01120, FOC45_02860, FOC45_06405.
  Guanosine 3'-phosphate <=> Guanosine. Guanosine 3'-phosphate + H2O <=> Guanosine + Orthophosphate (R02148, EC 3.1.3.6). Catalysed by 5'/3'-nucleotidase: surE.
  1-(1-Alkenyl)-sn-glycero-3-phosphoethanolamine <=> O-1-Alk-1-enyl-2-acyl-sn-glycero-3-phosphoethanolamine. O-1-Alk-1-enyl-2-acyl-sn-glycero-3-phosphoethanolamine + H2O <=> 1-(1-Alkenyl)-sn-glycero-3-phosphoethanolamine + Carboxylate (R07379, EC 3.1.1.4). Catalysed by phospholipase A1/A2: FOC45_06470.
  (S)-2-Aminobutanoate <=> 2-Oxobutanoate. (S)-2-Aminobutanoate + 2-Oxoglutarate <=> 2-Oxobutanoate + L-Glutamate (R10991, EC 2.6.1.42). Catalysed by branched-chain amino acid aminotransferase: FOC45_00560, FOC45_02940.
  Dextran <=> Isomaltose (R11309, EC 3.2.1.11). Catalysed by dextranase: FOC45_11630.
  H. pylori KDO2-lipid IVA <=> Stearoyl-KDO2-lipid IVA. Octadecanoyl-[acyl-carrier protein] + H. pylori KDO2-lipid IVA <=> Stearoyl-KDO2-lipid IVA + Acyl-carrier protein (R12193, EC 2.3.1.-). Catalysed by Kdo2-lipid IVA lauroyltransferase/acyltransferase: FOC45_02145.
  Acyl-[acyl-carrier protein] + Malonyl-[acyl-carrier protein] <=> 3-Oxoacyl-[acyl-carrier protein] + CO2 + Acyl-carrier protein (R02768, EC 2.3.1.179, 2.3.1.41). Catalysed by 3-oxoacyl-[acyl-carrier-protein] synthase I: FOC45_10350, FOC45_11185; 3-oxoacyl-[acyl-carrier-protein] synthase II: fabF, FOC45_09405, FOC45_10505.

Other genes on the map
  atpB (FOC45_02425): F-type H+-transporting ATPase subunit a [K02108]
  atpE (FOC45_02430): F-type H+-transporting ATPase subunit c [K02110]
  FOC45_02445: F0F1 ATP synthase subunit alpha [K02111; EC 7.1.2.2, 7.2.2.1]
  FOC45_11275: F0F1 ATP synthase subunit beta [K02112; EC 7.1.2.2, 7.2.2.1]
  atpH (FOC45_02440): F-type H+-transporting ATPase subunit delta [K02113]
  FOC45_11285: hypothetical protein [K02114]
  atpG (FOC45_02455): F-type H+-transporting ATPase subunit gamma [K02115]
  nagB (FOC45_04130): glucosamine-6-phosphate deaminase [K02564; EC 3.5.99.6]
  FOC45_02980: PASTA domain-containing protein [K03587; EC 3.4.16.4]
  FOC45_05090: NAD(P)/FAD-dependent oxidoreductase [K03885; EC 1.6.5.9]
  FOC45_00770: penicillin-binding protein [K05366; EC 2.4.99.28, 3.4.16.4]
  FOC45_08870: penicillin-binding protein [K05366; EC 2.4.99.28, 3.4.16.4]
  pbpC (FOC45_02070): penicillin-binding protein 1C [K05367; EC 2.4.99.28]
  mrdA (FOC45_01400): penicillin-binding protein 2 [K05515; EC 3.4.16.4]

Modules complete in this genome
  Cysteine biosynthesis, serine => cysteine (M00021)
  Tryptophan biosynthesis, chorismate => tryptophan (M00023)
  C10-C20 isoprenoid biosynthesis, bacteria (M00364)
  De novo purine biosynthesis, PRPP + glutamine => IMP (M00048)
  beta-Oxidation, acyl-CoA synthesis (M00086)
  CMP-KDO biosynthesis, ribulose-5P => CMP-KDO (M00063)
  C1-unit interconversion, prokaryotes (M00140)
  Citrate cycle, first carbon oxidation, oxaloacetate => 2-oxoglutarate (M00010)
  Citrate cycle, second carbon oxidation, 2-oxoglutarate => oxaloacetate (M00011)
  Glycolysis, core module involving three-carbon compounds (M00002)
  Gluconeogenesis, oxaloacetate => fructose-6P (M00003)
  PRPP biosynthesis, ribose-5P => PRPP (M00005)
  Pentose phosphate pathway, non-oxidative phase, fructose-6P => ribose-5P (M00007)
  Citrate cycle (TCA cycle, Krebs cycle) (M00009)
  Coenzyme A biosynthesis, pantothenate => CoA (M00120)
  Biotin biosynthesis, pimeloyl-ACP/CoA => biotin (M00123)
  Galactose degradation, Leloir pathway, galactose => alpha-D-glucose-1P (M00632)
  UDP-Gal biosynthesis, Gal => UDP-Gal (M00554)
  F-type ATPase, prokaryotes and chloroplasts (M00157)
  Phosphate acetyltransferase-acetate kinase pathway, acetyl-CoA => acetate (M00579)
  Fatty acid biosynthesis, initiation (M00082)
  Fatty acid biosynthesis, elongation (M00083)
  Pyruvate oxidation, pyruvate => acetyl-CoA (M00307)
  Phosphatidylethanolamine (PE) biosynthesis, PA => PS => PE (M00093)
  dTDP-L-Rha biosynthesis, Glc-1P => dTDP-L-Rha (M00793)
  Lipoic acid biosynthesis, plants and bacteria, octanoyl-ACP => dihydrolipoyl-E2/H (M00881)
  Proline degradation, proline => glutamate (M00970)
  GDP-L-Fuc biosynthesis, GDP-Man => GDP-L-Fuc (M01016)
  GDP-L-Col biosynthesis, GDP-Man => GDP-L-Col (M01017)
  UDP-Galf biosynthesis, UDP-Glc => UDP-Galf (M01004)
  GDP-Man biosynthesis, Fru-6P => GDP-Man (M01000)

Related pathways
  Glycolysis / Gluconeogenesis; Citrate cycle (TCA cycle); Pentose phosphate pathway; Pentose and glucuronate interconversions; Fructose and mannose metabolism; Galactose metabolism; Fatty acid biosynthesis; Ubiquinone and other terpenoid-quinone biosynthesis; Oxidative phosphorylation; Arginine biosynthesis; Purine metabolism; Pyrimidine metabolism; Alanine, aspartate and glutamate metabolism; Glycine, serine and threonine metabolism; Monobactam biosynthesis; Cysteine and methionine metabolism; Valine, leucine and isoleucine degradation; Valine, leucine and isoleucine biosynthesis; Lysine biosynthesis; Lysine degradation; Arginine and proline metabolism; Phenylalanine metabolism; Phenylalanine, tyrosine and tryptophan biosynthesis; beta-Alanine metabolism; Taurine and hypotaurine metabolism; Selenocompound metabolism; Cyanoamino acid metabolism; D-Amino acid metabolism; Glutathione metabolism; Starch and sucrose metabolism; Other glycan degradation; Amino sugar and nucleotide sugar metabolism; Streptomycin biosynthesis; Polyketide sugar unit biosynthesis; Acarbose and validamycin biosynthesis; Lipopolysaccharide biosynthesis; O-Antigen nucleotide sugar biosynthesis; O-Antigen repeat unit biosynthesis; Exopolysaccharide biosynthesis; Peptidoglycan biosynthesis; Teichoic acid biosynthesis; Glycerolipid metabolism; Glycerophospholipid metabolism; Ether lipid metabolism; alpha-Linolenic acid metabolism; Sphingolipid metabolism; Pyruvate metabolism; Glyoxylate and dicarboxylate metabolism; Propanoate metabolism; One carbon pool by folate; Methane metabolism; Carbon fixation by Calvin cycle; Other carbon fixation pathways; Thiamine metabolism; Riboflavin metabolism; Vitamin B6 metabolism; Nicotinate and nicotinamide metabolism; Pantothenate and CoA biosynthesis; Biotin metabolism; Lipoic acid metabolism; Folate biosynthesis; Porphyrin metabolism; Terpenoid backbone biosynthesis; Nitrogen metabolism; Sulfur metabolism
